Purine catabolism in Escherichia coli P0299483 1
Subsystem of AGORA2 Escherichia coli P0299483 1, a genome-scale metabolic model of Escherichia coli P0299483 1, version 2.01. It holds 15 reactions and 17 genes.

1. 5aizc decarboxylase, EC 4.1.1.21
   5-amino-1-(5-phospho-D-ribosyl)imidazole-4-carboxylate + H+ -> 5-amino-1-(5-phospho-D-ribosyl)imidazole + CO2  (cytosol)
   Genes: (ECP02994831_RS03770 and ECP02994831_RS03765) or ECP02994831_RS03765 or ECP02994831_RS03770
   MetaNetX MNXR81638

2. Adenosine Deaminase, EC 3.5.4.4
   Adenosine + H2O + H+ -> Inosine + Ammonium  (cytosol)
   Genes: ECP02994831_RS09615
   Rhea 24411; KEGG R01560; MetaNetX MNXR95432

3. Purine-Nucleoside Phosphorylase (Inosine), EC 2.4.2.1, 2.4.2.15
   Inosine + phosphate <-> Hypoxanthine + alpha-D-Ribose 1-phosphate  (cytosol)
   Genes: ECP02994831_RS00910 or ECP02994831_RS14665
   Rhea 27649; KEGG R01863; MetaNetX MNXR103347

4. Purine-Nucleoside Phosphorylase (Deoxyinosine), EC 2.4.2.1, 2.4.2.4
   Deoxyinosine + phosphate <-> 2-Deoxy-D-ribose 1-phosphate + Hypoxanthine  (cytosol)
   Genes: ECP02994831_RS00910 or ECP02994831_RS14665
   Rhea 27753; KEGG R02748; MetaNetX MNXR103348

5. Purine-Nucleoside Phosphorylase (Deoxyadenosine), EC 2.4.2.1
   2-deoxyadenosine + phosphate <-> 2-Deoxy-D-ribose 1-phosphate + Adenine  (cytosol)
   Genes: ECP02994831_RS00910 or ECP02994831_RS14665
   Rhea 27745; KEGG R02557; MetaNetX MNXR103344

6. Purine-Nucleoside Phosphorylase (Deoxyguanosine), EC 2.4.2.1, 2.4.2.4
   Deoxyguanosine + phosphate <-> 2-Deoxy-D-ribose 1-phosphate + Guanine  (cytosol)
   Genes: ECP02994831_RS00910 or ECP02994831_RS14665
   Rhea 27741; KEGG R01969; MetaNetX MNXR103346

7. Guanine Deaminase, EC 3.5.4.3
   Guanine + H2O + H+ -> Ammonium + Xanthine  (cytosol)
   Genes: ECP02994831_RS17250
   Rhea 14668; KEGG R01676; MetaNetX MNXR100464

8. Xanthine phosphoribosyltransferase, reversible, EC 2.4.2.22, 2.4.2.8
   Diphosphate + Xanthosine 5-phosphate <-> 5-Phospho-alpha-D-ribose 1-diphosphate + Xanthine  (cytosol)
   Genes: ECP02994831_RS01725 or ECP02994831_RS02430
   MetaNetX MNXR70076

9. Xanthine:NAD+ Oxidoreductase, EC 1.17.1.4
   H2O + NAD+ + Xanthine -> H+ + NADH + Urate  (cytosol)
   Genes: ECP02994831_RS02480 or (ECP02994831_RS17175 and ECP02994831_RS17170 and ECP02994831_RS17165)
   MetaNetX MNXR5348

10. Purine-Nucleoside Phosphorylase (Guanosine), EC 2.4.2.1, 2.4.2.15
   Guanosine + phosphate <-> Guanine + alpha-D-Ribose 1-phosphate  (cytosol)
   Genes: ECP02994831_RS00910 or ECP02994831_RS14665
   Rhea 13236; KEGG R02147; MetaNetX MNXR103345

11. adenosine hydrolase, EC 3.2.2.8
   Adenosine + H2O -> Adenine + D-ribose  (cytosol)
   Genes: ECP02994831_RS12620 or ECP02994831_RS01160
   MetaNetX MNXR68287

12. allantoinase, EC 3.5.2.5
   Allantoin + H2O -> allantoate + H+  (cytosol)
   Genes: ECP02994831_RS03715
   MetaNetX MNXR81659

13. 5-Nucleotidase (IMP), EC 3.1.3.5, 3.1.3.99
   H2O + IMP -> Inosine + phosphate  (cytosol)
   Genes: ECP02994831_RS03550
   Rhea 27721; KEGG R01126; MetaNetX MNXR102030

14. ureidoglycolate dehydrogenase, EC 1.1.1.154
   NAD+ + (-)-Ureidoglycolate -> H+ + NADH + Oxalureate  (cytosol)
   Genes: ECP02994831_RS03740
   MetaNetX MNXR5296

15. (S)-urdglyc[c]:nad[c]P+ oxidoreductase, EC 1.1.1.154
   NADP+ + (-)-Ureidoglycolate <-> H+ + NADPH + Oxalureate  (cytosol)
   Genes: ECP02994831_RS03740
   MetaNetX MNXR6856